One subsystem of NT5037 (franciscozorrilla/melanie_screen_GEMs), a genome-scale metabolic model of an organism or community that the file does not name: 4 reactions and 3 genes.
The model file names no subsystems; reactions are grouped by the subsystem or pathway that their identifiers have in BiGG, VMH, KEGG or MetaCyc, so a group may be only a fragment of its pathway.

- NAD+ + R R 2 3 Butanediol <-> H+ + NADH + R Acetoin in the cytosol. R R  butanediol dehydrogenase (EC 1.1.1.4), encoded by NC_014376_1_2062.
- ATP + Butyrate (n-C4:0) -> ADP + Butanoyl phosphate in the cytosol. Butyrate kinase (EC 2.7.2.7), no gene assigned.
- Butanoyl-CoA + Phosphate <-> CoA + Butanoyl phosphate in the cytosol. Phosphate butyryltransferase (EC 2.3.1.19), encoded by NC_014376_1_1846.
- CO2 + H2O <-> H+ + Bicarbonate in the cytosol. HCO3 equilibration reaction (EC 4.2.1.1), encoded by NC_014376_1_2603 (can also be spontaneous).

Subsystem: Butanoate metabolism